Path2Models BMID000000140719: Pyrimidine metabolism
Organism: Halothermothrix orenii (strain H 168 / OCM 544 / DSM 9562)
77 reactions and 66 genes.
The model assigns no subsystems; reactions are grouped by the KEGG pathway of their KEGG reaction, so a group may be only a fragment of its pathway. Arrows are two-way because the pipeline did not curate directions.

reaction | equation | compartment | EC | gene rule | PMID
MNXR56029_i: ATP:UMP phosphotransferase | UDP + ADP <-> ATP + UMP(2-) | intracellular | 2.7.4.14, 2.7.4.22, 2.7.4.25, 2.7.4.4 | Hore_07670 or Hore_10390 or MetaCyc_GHB1_803_MONOMER or MetaCyc_GHB1_1084_MONOMER | -
MNXR56037_i: UMP:diphosphate phospho-alpha-D-ribosyltransferase | uracil + 5-phosphoribosyl diphosphate <-> diphosphate(3-) + UMP(2-) | intracellular | 2.4.2.9 | Hore_09350 or Hore_17920 or MetaCyc_GHB1_980_MONOMER or MetaCyc_GHB1_1857_MONOMER | -
MNXR55810_i: Orotidine-5'-phosphate:diphosphate phospho-alpha-D-ribosyl-transferase | orotate + 5-phosphoribosyl diphosphate <-> diphosphate(3-) + orotidine 5'-phosphate(3-) | intracellular | 2.4.2.10 | Hore_09430 or MetaCyc_GHB1_988_MONOMER | -
MNXR3967_i: orotidine-5'-phosphate carboxy-lyase (UMP-forming) | H(+) + orotidine 5'-phosphate(3-) <-> CO(2) + UMP(2-) | intracellular | 4.1.1.23 | Hore_09390 or MetaCyc_GHB1_984_MONOMER | -
MNXR5306_i: ATP:uridine 5'-phosphotransferase | H(+) + ADP + UMP(2-) <-> uridine + ATP | intracellular | 2.7.1.48 | Hore_10770 or Hore_12970 or MetaCyc_GHB1_1122_MONOMER or MetaCyc_GHB1_1349_MONOMER | -
MNXR59210_i: UTP:uridine 5'-phosphotransferase | 2 H(+) + UDP + UMP(2-) <-> UTP (3-) + uridine | intracellular | 2.7.1.48 | Hore_10770 or Hore_12970 | -
MNXR56043_i: GTP:uridine 5'-phosphotransferase | H(+) + uridine + GTP <-> H(+) + GDP(2-) + UMP(2-) | intracellular | 2.7.1.48 | Hore_10770 or Hore_12970 or MetaCyc_GHB1_1122_MONOMER or MetaCyc_GHB1_1349_MONOMER | -
MNXR55181_i: GTP:cytidine 5'-phosphotransferase | H(+) + cytidine + GTP <-> H(+) + GDP(2-) + CMP | intracellular | 2.7.1.-, 2.7.1.48 | Hore_10770 or Hore_12970 | -
MNXR56044_i: ITP:uridine 5'-phosphotransferase | 2 H(+) + UMP(2-) + IDP <-> uridine + ITP(3-) | intracellular | 2.7.1.48 | Hore_10770 or Hore_12970 | -
MNXR59209_i: ITP:cytidine 5'-phosphotransferase | 2 H(+) + CMP + IDP <-> cytidine + ITP(3-) | intracellular | 2.7.1.48 | Hore_10770 or Hore_12970 | -
MNXR1376_i: ATP:cytidine 5'-phosphotransferase | H(+) + CMP + ADP <-> ATP + cytidine | intracellular | 2.7.1.-, 2.7.1.48, 2.7.1.76 | Hore_10770 or Hore_12970 | -
MNXR59163_i: UTP:cytidine 5'-phosphotransferase | 2 H(+) + UDP + CMP <-> UTP (3-) + cytidine | intracellular | 2.7.1.48 | Hore_10770 or Hore_12970 | -
MNXR59265_i: dATP:cytidine 5'-phosphotransferase | H(+) + CMP + dADP <-> dATP + cytidine | intracellular | 2.7.1.48 | Hore_10770 or Hore_12970 | -
MNXR59318_i: dGTP:cytidine 5'-phosphotransferase | 2 H(+) + CMP + dGDP <-> cytidine + dGTP(3-) | intracellular | 2.7.1.48 | Hore_10770 or Hore_12970 | -
MNXR59319_i: dTTP:cytidine 5'-phosphotransferase | 2 H(+) + dTDP + CMP <-> cytidine + dTTP(3-) | intracellular | 2.7.1.48 | Hore_10770 or Hore_12970 | -
MNXR59359_i: dCTP:cytidine 5'-phosphotransferase | 2 H(+) + CMP + dCDP <-> cytidine + dCTP(3-) | intracellular | 2.7.1.48 | Hore_10770 or Hore_12970 | -
MNXR59360_i: dUTP:cytidine 5'-phosphotransferase | 2 H(+) + CMP + dUDP <-> cytidine + dUTP(3-) | intracellular | 2.7.1.48 | Hore_10770 or Hore_12970 | -
MNXR3877_i: Cytidine-5'-monophosphate phosphohydrolase | H2O + CMP <-> cytidine + phosphate | intracellular | 3.1.3.1, 3.1.3.2, 3.1.3.5 | Hore_08830 | -
MNXR1374_i: Cytidine aminohydrolase | H(+) + H2O + cytidine <-> NH4(+) + uridine | intracellular | 3.5.4.5 | Hore_12520 or MetaCyc_GHB1_1304_MONOMER | -
MNXR1476_i: CTP aminohydrolase | H(+) + H2O + CTP(3-) <-> UTP (3-) + NH4(+) | intracellular | 3.5.4.13 | Hore_01700 | -
MNXR1317_i: UTP:ammonia ligase (ADP-forming) | 2 H(+) + CTP(3-) + ADP + phosphate <-> UTP (3-) + NH4(+) + ATP | intracellular | 6.3.4.2 | Hore_18060 | -
MNXR1475_i: dCTP aminohydrolase | H(+) + H2O + dCTP(3-) <-> NH4(+) + dUTP(3-) | intracellular | 3.5.4.13, 3.5.4.14 | Hore_01700 or MetaCyc_GHB1_192_MONOMER | -
MNXR59355_i: dUTP:uridine 5'-phosphotransferase | 2 H(+) + dUDP + UMP(2-) <-> uridine + dUTP(3-) | intracellular | 2.7.1.48 | Hore_10770 or Hore_12970 | -
MNXR4651_i: 2'-Deoxyuridine 5'-triphosphate:oxydized-thioredoxin 2'-oxidoreductase | thioredoxin disulfide + H2O + dUTP(3-) <-> UTP (3-) + thioredoxin | intracellular | 1.17.4.2 | Hore_11050 | -
MNXR55892_i: 2'-Deoxyuridine 5'-diphosphate:oxidized-thioredoxin 2'-oxidoreductase | thioredoxin + UDP <-> thioredoxin disulfide + H2O + dUDP | intracellular | 1.17.4.1 | Hore_22200 or MetaCyc_GHB1_2296_MONOMER | -
MNXR56041_i: ATP:dUMP phosphotransferase | dUDP + ADP <-> dUMP + ATP | intracellular | 2.7.4.14, 2.7.4.22, 2.7.4.25, 2.7.4.4, 2.7.4.9, 2.7.4.- | Hore_20380 | -
MNXR16754_i: 5,10-methylenetetrahydrofolate,NADPH:dUMP C-methyltransferase | H(+) + (6R)-5,10-methylenetetrahydrofolate + dUMP + NADPH <-> dTMP + NADP(+) + (6S)-5,6,7,8-tetrahydrofolate | intracellular | 2.1.1.148 | Hore_00980 or MetaCyc_GHB1_119_MONOMER | -
MNXR55303_i: ATP:dTMP phosphotransferase | dTDP + ADP <-> dTMP + ATP | intracellular | 2.7.4.12, 2.7.4.9 | Hore_20380 or MetaCyc_GHB1_2104_MONOMER | -
MNXR3878_i: Thymidylate 5'-phosphohydrolase | H2O + dTMP <-> thymidine + phosphate | intracellular | 3.1.3.35, 3.1.3.5 | Hore_08830 | -
MNXR5091_i: ATP:thymidine 5'-phosphotransferase | H(+) + dTMP + ADP <-> ATP + thymidine | intracellular | 2.7.1.21 | Hore_17990 or MetaCyc_GHB1_1864_MONOMER | -
MNXR5093_i: thymidine:phosphate deoxy-alpha-D-ribosyltransferase | thymidine + phosphate <-> thymine + 2-deoxy-alpha-D-ribose 1-phosphate(2-) | intracellular | 2.4.2.2, 2.4.2.4 | MetaCyc_GHB1_733_MONOMER | -
MNXR1813_i: deoxyuridine:orthophosphate 2-deoxy-D-ribosyltransferase | 2'-deoxyuridine + phosphate <-> uracil + 2-deoxy-alpha-D-ribose 1-phosphate(2-) | intracellular | 2.4.2.1, 2.4.2.2, 2.4.2.23, 2.4.2.4 | Hore_06960 or MetaCyc_GHB1_733_MONOMER | -
MNXR1306_i: Cytosine aminohydrolase | H(+) + H2O + cytosine <-> NH4(+) + uracil | intracellular | 3.5.4.1 | - | -
MNXR1478_i: Deoxycytidine aminohydrolase | H(+) + H2O + 2'-deoxycytidine <-> NH4(+) + 2'-deoxyuridine | intracellular | 3.5.4.14, 3.5.4.5 | Hore_12520 | -
MNXR1812_i: ATP:deoxyuridine 5'-phosphotransferase | H(+) + dUMP + ADP <-> ATP + 2'-deoxyuridine | intracellular | 2.7.1.21, 2.7.1.76 | Hore_17990 or MetaCyc_GHB1_1864_MONOMER | -
MNXR56054_i: uracil hydro-lyase (adding D-ribose 5-phosphate;pseudouridine-5'-phosphate-forming) | H2O + pseudouridine 5'-phosphate(2-) <-> uracil + D-ribose 5-phosphate | intracellular | 3.2.-.-, 4.2.1.70 | MetaCyc_GHB1_171_MONOMER or MetaCyc_GHB1_268_MONOMER or MetaCyc_GHB1_823_MONOMER | -
MNXR4548_i: Uridine:phosphate alpha-D-ribosyltransferase | uridine + phosphate <-> uracil + alpha-D-ribose 1-phosphate(2-) | intracellular | 2.4.2.2, 2.4.2.3 | MetaCyc_GHB1_733_MONOMER | -
MNXR4547_i: Cytidine:orthophosphate alpha-D-ribosyltransferase | cytidine + phosphate <-> alpha-D-ribose 1-phosphate(2-) + cytosine | intracellular | 2.4.2.2 | Hore_06970 | -
MNXR57736_i: Cytidine ribohydrolase | H2O + cytidine <-> beta-D-ribose + cytosine | intracellular | 3.2.2.1, 3.2.2.3, 3.2.2.8 | Hore_06970 | -
MNXR5095_i: 5,10-Methylenetetrahydrofolate:dUMP C-methyltransferase | (6R)-5,10-methylenetetrahydrofolate + dUMP <-> dTMP + dihydrofolate(2-) | intracellular | 2.1.1.45 | - | -
MNXR5117_i: NADPH:oxidized-thioredoxin oxidoreductase | H(+) + thioredoxin disulfide + NADPH <-> thioredoxin + NADP(+) | intracellular | 1.6.4.5, 1.8.1.9 | Hore_20410 or MetaCyc_GHB1_2107_MONOMER | -
MNXR4649_i: 2'-Deoxyuridine 5'-triphosphate:oxydized-thioredoxin 2'-oxidoreductase | thioredoxin + CTP(3-) <-> thioredoxin disulfide + H2O + dCTP(3-) | intracellular | 1.17.4.2 | Hore_11050 | -
MNXR59354_i: dCTP:uridine 5'-phosphotransferase | 2 H(+) + dCDP + UMP(2-) <-> uridine + dCTP(3-) | intracellular | 2.7.1.48 | Hore_10770 or Hore_12970 | -
MNXR14584_i: Deoxycytidine triphosphate:DNA deoxynucleotidyltransferase (DNA-directed) | diphosphate(3-) + DNA <-> dCTP(3-) + DNA | intracellular | 2.7.7.7 | Hore_00020 or Hore_03140 or Hore_04860 or Hore_07800 or Hore_12890 or Hore_20360 or Hore_20790 | -
MNXR55764_i: ATP:dCDP phosphotransferase | H(+) + ATP + dCDP <-> dCTP(3-) + ADP | intracellular | 2.7.4.6 | - | -
MNXR14585_i: deoxythymidine triphosphate:DNA deoxynucleotidyltransferase (DNA-directed) | diphosphate(3-) + DNA <-> dTTP(3-) + DNA | intracellular | 2.7.7.7 | Hore_00020 or Hore_03140 or Hore_04860 or Hore_07800 or Hore_12890 or Hore_20360 or Hore_20790 | -
MNXR59320_i: dTTP:uridine 5'-phosphotransferase | 2 H(+) + dTDP + UMP(2-) <-> uridine + dTTP(3-) | intracellular | 2.7.1.48 | Hore_10770 or Hore_12970 | -
MNXR55761_i: ATP:dTDP phosphotransferase | H(+) + dTDP + ATP <-> dTTP(3-) + ADP | intracellular | 2.7.4.6 | - | -
MNXR59266_i: dATP:uridine 5'-phosphotransferase | H(+) + dADP + UMP(2-) <-> dATP + uridine | intracellular | 2.7.1.48 | Hore_10770 or Hore_12970 | -
MNXR59295_i: dGTP:uridine 5'-phosphotransferase | 2 H(+) + dGDP + UMP(2-) <-> uridine + dGTP(3-) | intracellular | 2.7.1.48 | Hore_10770 or Hore_12970 | -
MNXR3875_i: Uridine 5'-monophosphate phosphohydrolase | H2O + UMP(2-) <-> uridine + phosphate | intracellular | 3.1.3.1, 3.1.3.2, 3.1.3.25, 3.1.3.31, 3.1.3.5, 3.1.4.16 | Hore_08830 | -
MNXR55890_i: 2'-Deoxycytidine diphosphate:oxidized-thioredoxin 2'-oxidoreductase | thioredoxin + CDP <-> thioredoxin disulfide + H2O + dCDP | intracellular | 1.17.4.1 | Hore_22200 | -
MNXR55188_i: ATP:dCMP phosphotransferase | dCDP + ADP <-> dCMP(2-) + ATP | intracellular | 2.7.4.14, 2.7.4.25, 2.7.4.- | Hore_10390 or MetaCyc_GHB1_1084_MONOMER | -
MNXR3876_i: 2'-Deoxycytidine 5'-monophosphate phosphohydrolase | H2O + dCMP(2-) <-> 2'-deoxycytidine + phosphate | intracellular | 3.1.3.-, 3.1.3.5 | Hore_08830 | -
MNXR55753_i: dCDP nucleotidohydrolase | H2O + dCDP <-> H(+) + dCMP(2-) + phosphate | intracellular | 3.6.1.12, 3.6.1.15, 3.6.1.19, 3.6.1.6, 3.6.1.9 | Hore_10390 | -
MNXR1816_i: dUTP nucleotidohydrolase | H2O + dUTP(3-) <-> H(+) + diphosphate(3-) + dUMP | intracellular | 3.6.1.19, 3.6.1.23 | Hore_07970 or Hore_15380 or MetaCyc_GHB1_833_MONOMER | -
MNXR59158_i: UTP:RNA uridylyltransferase | diphosphate(3-) + A 3'-phosphopolynucleotide <-> UTP (3-) + A 3'-phosphopolynucleotide | intracellular | 2.7.7.48, 2.7.7.52, 2.7.7.6 | Hore_01090 or Hore_01100 or Hore_01450 or Hore_09820 | -
MNXR59153_i: polyribonucleotide:phosphate uridylyltransferase | UDP + A 3'-phosphopolynucleotide <-> A 3'-phosphopolynucleotide + phosphate | intracellular | 2.7.7.8 | Hore_07900 | -
MNXR59157_i: CTP:RNA cytidylyltransferase (DNA-directed) | A 3'-phosphopolynucleotide + CTP(3-) <-> diphosphate(3-) + A 3'-phosphopolynucleotide | intracellular | 2.7.7.48, 2.7.7.6 | Hore_01090 or Hore_01100 or Hore_01450 or Hore_09820 | -
MNXR59155_i: polyribonucleotide:phosphate cytidylyltransferase | CDP + A 3'-phosphopolynucleotide <-> A 3'-phosphopolynucleotide + phosphate | intracellular | 2.7.7.8 | Hore_07900 | -
MNXR3903_i: Uridine triphosphate pyrophosphohydrolase | H(+) + diphosphate(3-) + UMP(2-) <-> UTP (3-) + H2O | intracellular | 3.1.3.31, 3.1.4.1, 3.6.1.19, 3.6.1.23, 3.6.1.8, 3.6.1.9 | Hore_15380 | -
MNXR32700_i: UTP:L-glutamine amido-ligase (ADP-forming) | 2 H(+) + CTP(3-) + ADP + L-glutamate + phosphate <-> UTP (3-) + H2O + ATP + L-glutamine zwitterion | intracellular | 6.3.4.2 | Hore_18060 or MetaCyc_GHB1_1871_MONOMER | -
MNXR33037_i: hydrogen-carbonate:L-glutamine amido-ligase (ADP-forming, carbamate-phosphorylating) | H2O + 2 ATP + L-glutamine zwitterion + bicarbonate <-> 2 H(+) + carbamoyl phosphate(2-) + 2 ADP + L-glutamate + phosphate | intracellular | 6.3.5.5 | Hore_02880 or Hore_02890 or MetaCyc_GHB1_311_MONOMER or MetaCyc_GHB1_312_MONOMER | -
MNXR856_i: carbamoyl-phosphate:L-aspartate carbamoyltransferase | H(+) + N-carbamoyl-L-aspartate(2-) + phosphate <-> carbamoyl phosphate(2-) + L-aspartate(1-) | intracellular | 2.1.3.2 | Hore_09370 or MetaCyc_GHB1_982_MONOMER | -
MNXR55756_i: UTP phosphohydrolase | H(+) + H(+) + UDP + phosphate <-> UTP (3-) + H2O | intracellular | 3.1.3.31, 3.1.3.8, 3.6.1.15, 3.6.1.28, 3.6.1.3, 3.6.1.39, 3.6.1.5, 3.6.1.6, 3.6.1.9, 3.6.3.44, 3.6.4.1, 3.6.4.12, 3.6.4.13, 3.6.4.2, 3.6.4.8, 3.6.4.9 | - | -
MNXR55759_i: ATP:UDP phosphotransferase | H(+) + UDP + ATP <-> UTP (3-) + ADP | intracellular | 2.7.4.6 | - | -
MNXR55763_i: ATP:dUDP phosphotransferase | H(+) + ATP + dUDP <-> dUTP(3-) + ADP | intracellular | 2.7.4.6 | - | -
MNXR55754_i: UDP phosphohydrolase | UDP + H2O <-> H(+) + UMP(2-) + phosphate | intracellular | 3.1.3.31, 3.6.1.15, 3.6.1.22, 3.6.1.42, 3.6.1.5, 3.6.1.6, 3.6.1.9, 3.6.4.9 | - | -
MNXR9364_i: (S)-dihydroorotate:fumarate oxidoreductase | orotate + succinate(2-) <-> (S)-dihydroorotate + fumarate(2-) | intracellular | 1.3.98.1 | Hore_09420 or MetaCyc_GHB1_986_MONOMER or MetaCyc_GHB1_987_MONOMER | -
MNXR1576_i: (S)-dihydroorotate amidohydrolase | H2O + (S)-dihydroorotate <-> H(+) + N-carbamoyl-L-aspartate(2-) | intracellular | 3.5.2.3 | Hore_09380 or MetaCyc_GHB1_983_MONOMER | -
MNXR59294_i: (S)-dihydroorotate:quinone oxidoreductase | orotate + a quinol <-> a quinone + (S)-dihydroorotate | intracellular | 1.3.5.2 | Hore_09420 | -
MNXR5700_i: (S)-dihydroorotate:NAD+ oxidoreductase | H(+) + NADH(2-) + orotate <-> (S)-dihydroorotate + NAD(+) | intracellular | 1.3.1.14, 1.3.3.2, 1.3.99.11 | Hore_09420 | -
MNXR8046_i: ATP:pseudouridine 5'-phosphotransferase | H(+) + pseudouridine 5'-phosphate(2-) + ADP <-> ATP + pseudouridine | intracellular | 2.7.1.83 | - | -
MNXR55182_i: ATP:CMP phosphotransferase | CDP + ADP <-> ATP + CMP | intracellular | 2.7.4.14, 2.7.4.25, 2.7.4.3 | Hore_10390 or MetaCyc_GHB1_1084_MONOMER | -
MNXR55760_i: ATP:CDP phosphotransferase | H(+) + CDP + ATP <-> CTP(3-) + ADP | intracellular | 2.7.4.3, 2.7.4.6 | - | -
MNXR55788_i: CTP phosphohydrolase | H2O + CTP(3-) <-> H(+) + CDP + phosphate | intracellular | 3.1.3.2, 3.1.3.8, 3.1.4.16, 3.1.4.37, 3.6.1.15, 3.6.1.28, 3.6.1.3, 3.6.1.5, 3.6.1.6, 3.6.1.9, 3.6.3.44, 3.6.4.1, 3.6.4.12, 3.6.4.13, 3.6.4.2, 3.6.4.8, 3.6.4.9 | - | -
MNXR59079_i: CDP phosphohydrolase | H2O + CDP <-> H(+) + CMP + phosphate | intracellular | 3.1.3.2, 3.1.3.31, 3.1.4.16, 3.1.4.37, 3.6.1.15, 3.6.1.5, 3.6.1.6, 3.6.1.9, 3.6.4.9 | - | -